Transport reactions in Homo sapiens (part 20 of 21)
Subsystem of blankName (saracardoso/Metabolic_Models), a genome-scale metabolic model of Homo sapiens. It holds 4034 reactions and 586 genes.

3896. Transport of 1-Stearoylglycerophosphoethanolamine, EC 3.6.3.1
   ATP [cytosol] + H2O [cytosol] + 1-Stearoylglycerophosphoethanolamine [cytosol] → ADP [cytosol] + H+ [cytosol] + Pi [cytosol] + 1-Stearoylglycerophosphoethanolamine [extracellular]
   Genes: ATP11A or ATP11C
   Evidence: PMID 25947375 Closed in the default model.

3897. Transport of 1-Stearoylglycerophosphoethanolamine, Vescicular, EC 3.6.3.1
   1-Stearoylglycerophosphoethanolamine [extracellular] → 1-Stearoylglycerophosphoethanolamine [cytosol]
   Evidence: PMID 10856719 Closed in the default model.

3898. Transport of Sphingomyelin (D18:0/24:1)
   Sm (D18:0/24:1), Sphingomyelin [cytosol] → Sm (D18:0/24:1), Sphingomyelin [extracellular] Closed in the default model.

3899. Transport of Sphingomyelin (D18:0/24:1) Vescicular Transport, EC 3.6.3.1
   Sm (D18:0/24:1), Sphingomyelin [extracellular] → Sm (D18:0/24:1), Sphingomyelin [cytosol]
   Evidence: PMID 11581500, 10856719 Closed in the default model.

3900. Transport of Sphingomyelin (D18:0/24:1), Active Transport, EC 3.6.3.44
   ATP [cytosol] + H2O [cytosol] + Sm (D18:0/24:1), Sphingomyelin [cytosol] → ADP [cytosol] + H+ [cytosol] + Pi [cytosol] + Sm (D18:0/24:1), Sphingomyelin [extracellular]
   Genes: ABCB1 or ABCC1 Closed in the default model.

3901. Transport of Sphingomyelin (D18:1/14:0)
   Sm (D18:1/14:0), Sphingomyelin [cytosol] → Sm (D18:1/14:0), Sphingomyelin [extracellular] Closed in the default model.

3902. Transport of Sphingomyelin (D18:1/14:0), Vescicular Transport, EC 3.6.3.1
   Sm (D18:1/14:0), Sphingomyelin [extracellular] → Sm (D18:1/14:0), Sphingomyelin [cytosol]
   Evidence: PMID 11581500, 10856719 Closed in the default model.

3903. Transport of Sphingomyelin (D18:1/14:0), Active Transport, EC 3.6.3.44
   ATP [cytosol] + H2O [cytosol] + Sm (D18:1/14:0), Sphingomyelin [cytosol] → ADP [cytosol] + H+ [cytosol] + Pi [cytosol] + Sm (D18:1/14:0), Sphingomyelin [extracellular]
   Genes: ABCB1 or ABCC1 Closed in the default model.

3904. Transport of Sphingomyelin (D18:1/15:0)
   Sm (D18:1/15:0), Sphingomyelin [cytosol] → Sm (D18:1/15:0), Sphingomyelin [extracellular] Closed in the default model.

3905. Transport of Sphingomyelin (D18:1/15:0), Vescicular Transport, EC 3.6.3.1
   Sm (D18:1/15:0), Sphingomyelin [extracellular] → Sm (D18:1/15:0), Sphingomyelin [cytosol]
   Evidence: PMID 11581500, 10856719 Closed in the default model.

3906. Transport of Sphingomyelin (D18:1/15:0), Active Transport, EC 3.6.3.44
   ATP [cytosol] + H2O [cytosol] + Sm (D18:1/15:0), Sphingomyelin [cytosol] → ADP [cytosol] + H+ [cytosol] + Pi [cytosol] + Sm (D18:1/15:0), Sphingomyelin [extracellular]
   Genes: ABCB1 or ABCC1 Closed in the default model.

3907. Transport of Sphingomyelin (D18:1/16:0)
   Sm (D18:1/16:0), Sphingomyelin [cytosol] → Sm (D18:1/16:0), Sphingomyelin [extracellular] Closed in the default model.

3908. Transport of Sphingomyelin (D18:1/16:0), Vescicular Transport, EC 3.6.3.1
   Sm (D18:1/16:0), Sphingomyelin [extracellular] → Sm (D18:1/16:0), Sphingomyelin [cytosol]
   Evidence: PMID 11581500, 10856719 Closed in the default model.

3909. Transport of Sphingomyelin (D18:1/16:0), Active Transport, EC 3.6.3.44
   ATP [cytosol] + H2O [cytosol] + Sm (D18:1/16:0), Sphingomyelin [cytosol] → ADP [cytosol] + H+ [cytosol] + Pi [cytosol] + Sm (D18:1/16:0), Sphingomyelin [extracellular]
   Genes: ABCB1 or ABCC1 Closed in the default model.

3910. Transport of Sphingomyelin (D18:1/16:1)
   Sm (D18:1/16:1), Sphingomyelin [cytosol] → Sm (D18:1/16:1), Sphingomyelin [extracellular] Closed in the default model.

3911. Transport of Sphingomyelin (D18:1/16:1), Vescicular Transport, EC 3.6.3.1
   Sm (D18:1/16:1), Sphingomyelin [extracellular] → Sm (D18:1/16:1), Sphingomyelin [cytosol]
   Evidence: PMID 11581500, 10856719 Closed in the default model.

3912. Transport of Sphingomyelin (D18:1/16:1), Active Transport, EC 3.6.3.44
   ATP [cytosol] + H2O [cytosol] + Sm (D18:1/16:1), Sphingomyelin [cytosol] → ADP [cytosol] + H+ [cytosol] + Pi [cytosol] + Sm (D18:1/16:1), Sphingomyelin [extracellular]
   Genes: ABCB1 or ABCC1 Closed in the default model.

3913. Transport of Sphingomyelin (D18:1/17:0), EC 2.3.1.13
   Sm (D18:1/17:0), Sphingomyelin [cytosol] → Sm (D18:1/17:0), Sphingomyelin [extracellular] Closed in the default model.

3914. Transport of Sphingomyelin (D18:1/17:0), Vescicular, EC 3.6.3.1
   Sm (D18:1/17:0), Sphingomyelin [extracellular] → Sm (D18:1/17:0), Sphingomyelin [cytosol]
   Evidence: PMID 11581500, 10856719 Closed in the default model.

3915. Transport of Sphingomyelin (D18:1/17:0), Active, EC 3.6.3.44
   ATP [cytosol] + H2O [cytosol] + Sm (D18:1/17:0), Sphingomyelin [cytosol] → ADP [cytosol] + H+ [cytosol] + Pi [cytosol] + Sm (D18:1/17:0), Sphingomyelin [extracellular]
   Genes: ABCB1 or ABCC1 Closed in the default model.

3916. Transport of Sphingomyelin (D18:1/18:0)
   Sm (D18:1/18:0), Sphingomyelin [cytosol] → Sm (D18:1/18:0), Sphingomyelin [extracellular] Closed in the default model.

3917. Transport of Sphingomyelin (D18:1/18:0), Vescicular
   Sm (D18:1/18:0), Sphingomyelin [extracellular] → Sm (D18:1/18:0), Sphingomyelin [cytosol]
   Evidence: PMID 11581500, 10856719 Closed in the default model.

3918. Transport of Sphingomyelin (D18:1/18:0), Active, EC 3.6.3.44
   ATP [cytosol] + H2O [cytosol] + Sm (D18:1/18:0), Sphingomyelin [cytosol] → ADP [cytosol] + H+ [cytosol] + Pi [cytosol] + Sm (D18:1/18:0), Sphingomyelin [extracellular]
   Genes: ABCB1 or ABCC1 Closed in the default model.

3919. Transport of Sphingomyelin (D18:1/18:1)
   Sm (D18:1/18:1), Sphingomyelin [cytosol] → Sm (D18:1/18:1), Sphingomyelin [extracellular] Closed in the default model.

3920. Transport of Sphingomyelin (D18:1/18:1), Vescicular
   Sm (D18:1/18:1), Sphingomyelin [extracellular] → Sm (D18:1/18:1), Sphingomyelin [cytosol]
   Evidence: PMID 11581500, 10856719 Closed in the default model.

3921. Transport of Sphingomyelin (D18:1/18:1), Active, EC 3.6.3.44
   ATP [cytosol] + H2O [cytosol] + Sm (D18:1/18:1), Sphingomyelin [cytosol] → ADP [cytosol] + H+ [cytosol] + Pi [cytosol] + Sm (D18:1/18:1), Sphingomyelin [extracellular]
   Genes: ABCB1 or ABCC1 Closed in the default model.

3922. Transport of Sphingomyelin (D18:1/20:0)
   Sm (D18:1/20:0), Sphingomyelin [cytosol] → Sm (D18:1/20:0), Sphingomyelin [extracellular] Closed in the default model.

3923. Transport of Sphingomyelin (D18:1/20:0), Vescicular
   Sm (D18:1/20:0), Sphingomyelin [extracellular] → Sm (D18:1/20:0), Sphingomyelin [cytosol]
   Evidence: PMID 11581500, 10856719 Closed in the default model.

3924. Transport of Sphingomyelin (D18:1/20:0), Active, EC 3.6.3.44
   ATP [cytosol] + H2O [cytosol] + Sm (D18:1/20:0), Sphingomyelin [cytosol] → ADP [cytosol] + H+ [cytosol] + Pi [cytosol] + Sm (D18:1/20:0), Sphingomyelin [extracellular]
   Genes: ABCB1 or ABCC1 Closed in the default model.

3925. Transport of Sphingomyelin (D18:1/20:1)
   Sm (D18:1/20:1), Sphingomyelin [cytosol] → Sm (D18:1/20:1), Sphingomyelin [extracellular] Closed in the default model.

3926. Transport of Sphingomyelin (D18:1/20:1), Vescicular
   Sm (D18:1/20:1), Sphingomyelin [extracellular] → Sm (D18:1/20:1), Sphingomyelin [cytosol]
   Evidence: PMID 11581500, 10856719 Closed in the default model.

3927. Transport of Sphingomyelin (D18:1/20:1), Active, EC 3.6.3.44
   ATP [cytosol] + H2O [cytosol] + Sm (D18:1/20:1), Sphingomyelin [cytosol] → ADP [cytosol] + H+ [cytosol] + Pi [cytosol] + Sm (D18:1/20:1), Sphingomyelin [extracellular]
   Genes: ABCB1 or ABCC1 Closed in the default model.

3928. Transport of Sphingomyelin (D18:1/21:0)
   Sm (D18:1/21:0), Sphingomyelin [cytosol] → Sm (D18:1/21:0), Sphingomyelin [extracellular] Closed in the default model.

3929. Transport of Sphingomyelin (D18:1/21:0), Vescicular
   Sm (D18:1/21:0), Sphingomyelin [extracellular] → Sm (D18:1/21:0), Sphingomyelin [cytosol]
   Evidence: PMID 11581500, 10856719 Closed in the default model.

3930. Transport of Sphingomyelin (D18:1/21:0), Active, EC 3.6.3.44
   ATP [cytosol] + H2O [cytosol] + Sm (D18:1/21:0), Sphingomyelin [cytosol] → ADP [cytosol] + H+ [cytosol] + Pi [cytosol] + Sm (D18:1/21:0), Sphingomyelin [extracellular]
   Genes: ABCB1 or ABCC1 Closed in the default model.

3931. Transport of Sphingomyelin (D18:1/22:0)
   Sm (D18:1/22:0), Sphingomyelin [cytosol] → Sm (D18:1/22:0), Sphingomyelin [extracellular] Closed in the default model.

3932. Transport of Sphingomyelin (D18:1/22:0), Vescicular Transport
   Sm (D18:1/22:0), Sphingomyelin [extracellular] → Sm (D18:1/22:0), Sphingomyelin [cytosol]
   Evidence: PMID 11581500, 10856719 Closed in the default model.

3933. Transport of Sphingomyelin (D18:1/22:0), Active Transport, EC 3.6.3.44
   ATP [cytosol] + H2O [cytosol] + Sm (D18:1/22:0), Sphingomyelin [cytosol] → ADP [cytosol] + H+ [cytosol] + Pi [cytosol] + Sm (D18:1/22:0), Sphingomyelin [extracellular]
   Genes: ABCB1 or ABCC1 Closed in the default model.

3934. Transport of Sphingomyelin (D18:1/22:1), EC 2.3.1.13
   Sm (D18:1/22:1), Sphingomyelin [cytosol] → Sm (D18:1/22:1), Sphingomyelin [extracellular] Closed in the default model.

3935. Transport of Sphingomyelin (D18:1/22:1), Vescicular
   Sm (D18:1/22:1), Sphingomyelin [extracellular] → Sm (D18:1/22:1), Sphingomyelin [cytosol]
   Evidence: PMID 11581500, 10856719 Closed in the default model.

3936. Transport of Sphingomyelin (D18:1/22:1), Active, EC 3.6.3.44
   ATP [cytosol] + H2O [cytosol] + Sm (D18:1/22:1), Sphingomyelin [cytosol] → ADP [cytosol] + H+ [cytosol] + Pi [cytosol] + Sm (D18:1/22:1), Sphingomyelin [extracellular]
   Genes: ABCB1 or ABCC1 Closed in the default model.

3937. Transport of Sphingomyelin (D18:1/23:0)
   Sm (D18:1/23:0), Sphingomyelin [cytosol] → Sm (D18:1/23:0), Sphingomyelin [extracellular] Closed in the default model.

3938. Transport of Sphingomyelin (D18:1/23:0), Vescicular
   Sm (D18:1/23:0), Sphingomyelin [extracellular] → Sm (D18:1/23:0), Sphingomyelin [cytosol]
   Evidence: PMID 11581500, 10856719 Closed in the default model.

3939. Transport of Sphingomyelin (D18:1/23:0), Active, EC 3.6.3.44
   ATP [cytosol] + H2O [cytosol] + Sm (D18:1/23:0), Sphingomyelin [cytosol] → ADP [cytosol] + H+ [cytosol] + Pi [cytosol] + Sm (D18:1/23:0), Sphingomyelin [extracellular]
   Genes: ABCB1 or ABCC1 Closed in the default model.

3940. Transport of Sphingomyelin (D18:0/24:0)
   Sm (D18:0/24:0), Sphingomyelin [cytosol] → Sm (D18:0/24:0), Sphingomyelin [extracellular] Closed in the default model.

3941. Transport of Sphingomyelin (D18:0/24:0), Vescicular Transport
   Sm (D18:0/24:0), Sphingomyelin [extracellular] → Sm (D18:0/24:0), Sphingomyelin [cytosol]
   Evidence: PMID 11581500, 10856719 Closed in the default model.

3942. Transport of Sphingomyelin (D18:0/24:0), Active Transport, EC 3.6.3.44
   ATP [cytosol] + H2O [cytosol] + Sm (D18:0/24:0), Sphingomyelin [cytosol] → ADP [cytosol] + H+ [cytosol] + Pi [cytosol] + Sm (D18:0/24:0), Sphingomyelin [extracellular]
   Genes: ABCB1 or ABCC1 Closed in the default model.

3943. Transport of Sphingomyelin (D18:0/25:0)
   Sm (D18:0/25:0), Sphingomyelin [cytosol] → Sm (D18:0/25:0), Sphingomyelin [extracellular] Closed in the default model.

3944. Transport of Sphingomyelin (D18:0/25:0), Vescicular Transport
   Sm (D18:0/25:0), Sphingomyelin [extracellular] → Sm (D18:0/25:0), Sphingomyelin [cytosol]
   Evidence: PMID 11581500, 10856719 Closed in the default model.

3945. Transport of Sphingomyelin (D18:0/25:0), Active Transport, EC 3.6.3.44
   ATP [cytosol] + H2O [cytosol] + Sm (D18:0/25:0), Sphingomyelin [cytosol] → ADP [cytosol] + H+ [cytosol] + Pi [cytosol] + Sm (D18:0/25:0), Sphingomyelin [extracellular]
   Genes: ABCB1 or ABCC1 Closed in the default model.

3946. Transport of 2-Hydroxy-Isocaproate, Extracellular, Uptake, EC 3.6.3.44
   2-Hydroxy-Isocaproate [extracellular] → 2-Hydroxy-Isocaproate [cytosol] Closed in the default model.

3947. Transport of 2-Hydroxy-Isocaproate, Extracellular, Secretion
   2-Hydroxy-Isocaproate [cytosol] → 2-Hydroxy-Isocaproate [extracellular] Closed in the default model.

3948. Facilitated Diffusion via Aquaporin into Extracellular Space, EC 3.6.3.44
   methylamine [cytosol] ⇌ methylamine [extracellular]
   Genes: AQP8
   Evidence: PMID 15948717

3949. Transport via Proton Antiport (Ammonium Transporter Rh Type C Or Type B) into Extracellular Space
   H+ [cytosol] + methylamine [extracellular] → H+ [extracellular] + methylamine [cytosol]
   Genes: RHBG or RHCG Closed in the default model.

3950. Uptake via Octn2 Transporter into Extracellular Space
   Na+ [extracellular] + hexadecenoylcarnitine(9) [extracellular] → hexadecenoylcarnitine(9) [cytosol] + Na+ [cytosol]
   Genes: SLC1A5 or SLC22A5
   Evidence: PMID 9685390, 11306651 Closed in the default model.

3951. Passive Diffusion into Extracellular Space
   hexadecenoylcarnitine(9) [cytosol] ⇌ hexadecenoylcarnitine(9) [extracellular]
   Evidence: PMID 26037250

3952. Transport As Vitamin D
   calcitriol [extracellular] → calcitriol [cytosol]
   Genes: NPC1L1 or SCARB1 or CD36

3953. Assumed Passive Diffusion into Extracellular Space
   calcitriol [cytosol] → calcitriol [extracellular] Closed in the default model.

3954. Transport of Apo B, Extracellular
   apoB100 [cytosol] → apoB100 [extracellular] Closed in the default model.

3955. Transport of Apo B, Extracellular
   apoB100 [extracellular] → apoB100 [cytosol] Closed in the default model.

3956. Transport of Apo C1, Extracellular
   apoC1 [cytosol] → apoC1 [extracellular] Closed in the default model.

3957. Transport of Apo C1, Extracellular
   apoC1 [extracellular] → apoC1 [cytosol] Closed in the default model.

3958. Transport of Apo C2, Extracellular
   apoC2 [cytosol] → apoC2 [extracellular] Closed in the default model.

3959. Transport of Apo C2, Extracellular
   apoC2 [extracellular] → apoC2 [cytosol] Closed in the default model.

3960. Transport of Apo C3, Extracellular
   apoC3 [cytosol] → apoC3 [extracellular] Closed in the default model.

3961. Transport of Apo C3, Extracellular
   apoC3 [extracellular] → apoC3 [cytosol] Closed in the default model.

3962. Transport of Apo E, Extracellular
   apoE [cytosol] → apoE [extracellular]

3963. Transport of Apo E, Extracellular
   apoE [extracellular] → apoE [cytosol] Closed in the default model.

3964. 12-Dehydrocholic acid ABC bile acid transporter
   ATP [cytosol] + H2O [cytosol] + 12-Dehydrocholic acid; 12-Oxodeoxycholic acid; 12oxo-3alpha,7alpha-Dihydroxy-5beta-cholan-24-oic acid [cytosol] → ADP [cytosol] + H+ [cytosol] + Pi [cytosol] + 12-Dehydrocholic acid; 12-Oxodeoxycholic acid; 12oxo-3alpha,7alpha-Dihydroxy-5beta-cholan-24-oic acid [extracellular]
   Genes: ABCC2 or ABCB11 or ABCC3 or ABCC4
   Evidence: PMID 25210150, 26579438, 23506869 Closed in the default model.

3965. 12-Dehydrocholic acid transport via bicarbonate countertransport
   HCO3- [cytosol] + 12-Dehydrocholic acid; 12-Oxodeoxycholic acid; 12oxo-3alpha,7alpha-Dihydroxy-5beta-cholan-24-oic acid [extracellular] → HCO3- [extracellular] + 12-Dehydrocholic acid; 12-Oxodeoxycholic acid; 12oxo-3alpha,7alpha-Dihydroxy-5beta-cholan-24-oic acid [cytosol]
   Genes: SLCO1B3 or SLCO1B1 or SLC51A or SLC51B
   Evidence: PMID 25210150, 26579438 Closed in the default model.

3966. 12-Dehydrocholic acid transport via sodium cotransport
   2 Na+ [extracellular] + 12-Dehydrocholic acid; 12-Oxodeoxycholic acid; 12oxo-3alpha,7alpha-Dihydroxy-5beta-cholan-24-oic acid [extracellular] → 2 Na+ [cytosol] + 12-Dehydrocholic acid; 12-Oxodeoxycholic acid; 12oxo-3alpha,7alpha-Dihydroxy-5beta-cholan-24-oic acid [cytosol]
   Genes: SLC10A1 or SLC10A2
   Evidence: PMID 25210150, 26579438 Closed in the default model.

3967. 3-Dehydrochenodeoxycholic acid ABC bile acid transporter
   ATP [cytosol] + H2O [cytosol] + 3-Dehydrochenodeoxychollyc acid; 7oxo-3alpha-hydroxy-5beta-cholan-24-oic acid [cytosol] → ADP [cytosol] + H+ [cytosol] + Pi [cytosol] + 3-Dehydrochenodeoxychollyc acid; 7oxo-3alpha-hydroxy-5beta-cholan-24-oic acid [extracellular]
   Genes: ABCC2 or ABCB11 or ABCC3 or ABCC4
   Evidence: PMID 25210150, 26579438, 23506869 Closed in the default model.

3968. 3-Dehydrochenodeoxycholic acid transport via bicarbonate countertransport
   HCO3- [cytosol] + 3-Dehydrochenodeoxychollyc acid; 7oxo-3alpha-hydroxy-5beta-cholan-24-oic acid [extracellular] → HCO3- [extracellular] + 3-Dehydrochenodeoxychollyc acid; 7oxo-3alpha-hydroxy-5beta-cholan-24-oic acid [cytosol]
   Genes: SLCO1B3 or SLCO1B1 or SLC51A or SLC51B
   Evidence: PMID 25210150, 26579438 Closed in the default model.

3969. 3-Dehydrochenodeoxycholic acid transport via sodium cotransport
   2 Na+ [extracellular] + 3-Dehydrochenodeoxychollyc acid; 7oxo-3alpha-hydroxy-5beta-cholan-24-oic acid [extracellular] → 2 Na+ [cytosol] + 3-Dehydrochenodeoxychollyc acid; 7oxo-3alpha-hydroxy-5beta-cholan-24-oic acid [cytosol]
   Genes: SLC10A1 or SLC10A2
   Evidence: PMID 25210150, 26579438 Closed in the default model.

3970. 3-Dehydrocholic acid  ABC bile acid transporter
   ATP [cytosol] + H2O [cytosol] + 3-Dehydrocholic acid; 3oxo-7alpha,12alpha-Dihydroxy-5beta-cholan-24-oic acid [cytosol] → ADP [cytosol] + H+ [cytosol] + Pi [cytosol] + 3-Dehydrocholic acid; 3oxo-7alpha,12alpha-Dihydroxy-5beta-cholan-24-oic acid [extracellular]
   Genes: ABCC2 or ABCB11 or ABCC3 or ABCC4
   Evidence: PMID 25210150, 26579438, 23506869 Closed in the default model.

3971. 3-Dehydrocholic acid  transport via bicarbonate countertransport
   HCO3- [cytosol] + 3-Dehydrocholic acid; 3oxo-7alpha,12alpha-Dihydroxy-5beta-cholan-24-oic acid [extracellular] → HCO3- [extracellular] + 3-Dehydrocholic acid; 3oxo-7alpha,12alpha-Dihydroxy-5beta-cholan-24-oic acid [cytosol]
   Genes: SLCO1B3 or SLCO1B1 or SLC51A or SLC51B
   Evidence: PMID 25210150, 26579438 Closed in the default model.

3972. 3-Dehydrocholic acid  transport via sodium cotransport
   2 Na+ [extracellular] + 3-Dehydrocholic acid; 3oxo-7alpha,12alpha-Dihydroxy-5beta-cholan-24-oic acid [extracellular] → 2 Na+ [cytosol] + 3-Dehydrocholic acid; 3oxo-7alpha,12alpha-Dihydroxy-5beta-cholan-24-oic acid [cytosol]
   Genes: SLC10A1 or SLC10A2
   Evidence: PMID 25210150, 26579438 Closed in the default model.

3973. 3-dehydro-deoxycholic acid ABC bile acid transporter
   ATP [cytosol] + H2O [cytosol] + 3-dehydro-Deoxycholate [cytosol] → ADP [cytosol] + H+ [cytosol] + Pi [cytosol] + 3-dehydro-Deoxycholate [extracellular]
   Genes: ABCC2 or ABCB11 or ABCC3
   Evidence: PMID 25210150, 26579438 Closed in the default model.

3974. 3-dehydro-deoxycholic acid transport via bicarbonate countertransport
   HCO3- [cytosol] + 3-dehydro-Deoxycholate [extracellular] → HCO3- [extracellular] + 3-dehydro-Deoxycholate [cytosol]
   Genes: SLCO1B3 or SLCO1B1 or SLC51A or SLC51B
   Evidence: PMID 25210150, 26579438 Closed in the default model.

3975. 3-dehydro-deoxycholic acid transport via sodium cotransport
   2 Na+ [extracellular] + 3-dehydro-Deoxycholate [extracellular] → 2 Na+ [cytosol] + 3-dehydro-Deoxycholate [cytosol]
   Genes: SLC10A1 or SLC10A2
   Evidence: PMID 25210150, 26579438 Closed in the default model.

3976. 3-dehydro-lithocholic acid ABC bile acid transporter
   ATP [cytosol] + H2O [cytosol] + 3-dehydro-Lithocholate [cytosol] → ADP [cytosol] + H+ [cytosol] + Pi [cytosol] + 3-dehydro-Lithocholate [extracellular]
   Genes: ABCC2 or ABCB11 or ABCC3
   Evidence: PMID 25210150, 26579438 Closed in the default model.

3977. 3-dehydro-lithocholic acid transport via bicarbonate countertransport
   HCO3- [cytosol] + 3-dehydro-Lithocholate [extracellular] → HCO3- [extracellular] + 3-dehydro-Lithocholate [cytosol]
   Genes: SLCO1B3 or SLCO1B1 or SLC51A or SLC51B
   Evidence: PMID 25210150, 26579438 Closed in the default model.

3978. 3-dehydro-lithocholic acid transport via sodium cotransport
   2 Na+ [extracellular] + 3-dehydro-Lithocholate [extracellular] → 2 Na+ [cytosol] + 3-dehydro-Lithocholate [cytosol]
   Genes: SLC10A1 or SLC10A2
   Evidence: PMID 25210150, 26579438 Closed in the default model.

3979. 7-Dehydrochenodeoxycholic acid ABC bile acid transporter
   ATP [cytosol] + H2O [cytosol] + 7-Dehydrochenodeoxycholic acid; 7oxo-3alpha-hydroxy-5beta-cholan-24-oic acid [cytosol] → ADP [cytosol] + H+ [cytosol] + Pi [cytosol] + 7-Dehydrochenodeoxycholic acid; 7oxo-3alpha-hydroxy-5beta-cholan-24-oic acid [extracellular]
   Genes: ABCC2 or ABCB11 or ABCC3 or ABCC4
   Evidence: PMID 25210150, 26579438, 23506869 Closed in the default model.

3980. 7-Dehydrochenodeoxycholic acid transport via bicarbonate countertransport
   HCO3- [cytosol] + 7-Dehydrochenodeoxycholic acid; 7oxo-3alpha-hydroxy-5beta-cholan-24-oic acid [extracellular] → HCO3- [extracellular] + 7-Dehydrochenodeoxycholic acid; 7oxo-3alpha-hydroxy-5beta-cholan-24-oic acid [cytosol]
   Genes: SLCO1B3 or SLCO1B1 or SLC51A or SLC51B
   Evidence: PMID 25210150, 26579438 Closed in the default model.

3981. 7-Dehydrochenodeoxycholic acid transport via sodium cotransport
   2 Na+ [extracellular] + 7-Dehydrochenodeoxycholic acid; 7oxo-3alpha-hydroxy-5beta-cholan-24-oic acid [extracellular] → 2 Na+ [cytosol] + 7-Dehydrochenodeoxycholic acid; 7oxo-3alpha-hydroxy-5beta-cholan-24-oic acid [cytosol]
   Genes: SLC10A1 or SLC10A2
   Evidence: PMID 25210150, 26579438 Closed in the default model.

3982. 7-Dehydrocholic acid ABC bile acid transporter
   ATP [cytosol] + H2O [cytosol] + 7-Dehydrocholic acid; 7-Oxodeoxycholic acid; 7oxo-3alpha,12alpha-Dihydroxy-5beta-cholan-24-oic acid [cytosol] → ADP [cytosol] + H+ [cytosol] + Pi [cytosol] + 7-Dehydrocholic acid; 7-Oxodeoxycholic acid; 7oxo-3alpha,12alpha-Dihydroxy-5beta-cholan-24-oic acid [extracellular]
   Genes: ABCC2 or ABCB11 or ABCC3 or ABCC4
   Evidence: PMID 25210150, 26579438, 23506869 Closed in the default model.

3983. 7-Dehydrocholic acid transport via bicarbonate countertransport
   HCO3- [cytosol] + 7-Dehydrocholic acid; 7-Oxodeoxycholic acid; 7oxo-3alpha,12alpha-Dihydroxy-5beta-cholan-24-oic acid [extracellular] → HCO3- [extracellular] + 7-Dehydrocholic acid; 7-Oxodeoxycholic acid; 7oxo-3alpha,12alpha-Dihydroxy-5beta-cholan-24-oic acid [cytosol]
   Genes: SLCO1B3 or SLCO1B1 or SLC51A or SLC51B
   Evidence: PMID 25210150, 26579438 Closed in the default model.

3984. 7-Dehydrocholic acid transport via sodium cotransport
   2 Na+ [extracellular] + 7-Dehydrocholic acid; 7-Oxodeoxycholic acid; 7oxo-3alpha,12alpha-Dihydroxy-5beta-cholan-24-oic acid [extracellular] → 2 Na+ [cytosol] + 7-Dehydrocholic acid; 7-Oxodeoxycholic acid; 7oxo-3alpha,12alpha-Dihydroxy-5beta-cholan-24-oic acid [cytosol]
   Genes: SLC10A1 or SLC10A2
   Evidence: PMID 25210150, 26579438 Closed in the default model.

3985. Cholic acid 3-sulfate ABC bile acid transporter
   ATP [cytosol] + H2O [cytosol] + Cholic acid 3-sulfate [cytosol] → ADP [cytosol] + H+ [cytosol] + Pi [cytosol] + Cholic acid 3-sulfate [extracellular]
   Genes: ABCC2 or ABCC3 or ABCG2 or ABCC4
   Evidence: PMID 19131563, 25210150 Closed in the default model.

3986. Cholic acid 3-sulfate transport via bicarbonate countertransport
   HCO3- [cytosol] + Cholic acid 3-sulfate [extracellular] → HCO3- [extracellular] + Cholic acid 3-sulfate [cytosol]
   Genes: SLCO1B3 or SLCO1B1
   Evidence: PMID 19131563 Closed in the default model.

3987. Coprostanol ABC bile acid transporter
   ATP [cytosol] + H2O [cytosol] + Coprostanol [cytosol] → ADP [cytosol] + H+ [cytosol] + Pi [cytosol] + Coprostanol [extracellular]
   Genes: ABCC2 or ABCB11 or ABCC3 or ABCC4
   Evidence: PMID 25210150, 26579438, 23506869 Closed in the default model.

3988. Coprostanol transport via bicarbonate countertransport
   HCO3- [cytosol] + Coprostanol [extracellular] → HCO3- [extracellular] + Coprostanol [cytosol]
   Genes: SLCO1B3 or SLCO1B1 or SLC51A or SLC51B
   Evidence: PMID 25210150, 26579438 Closed in the default model.

3989. Coprostanol transport via sodium cotransport
   2 Na+ [extracellular] + Coprostanol [extracellular] → 2 Na+ [cytosol] + Coprostanol [cytosol]
   Genes: SLC10A1 or SLC10A2
   Evidence: PMID 25210150, 26579438 Closed in the default model.

3990. Deoxycholic acid 3-sulfate ABC bile acid transporter
   ATP [cytosol] + H2O [cytosol] + Deoxycholic acid 3-sulfate [cytosol] → ADP [cytosol] + H+ [cytosol] + Pi [cytosol] + Deoxycholic acid 3-sulfate [extracellular]
   Genes: ABCC2 or ABCC3 or ABCG2 or ABCC4
   Evidence: PMID 19131563, 25210150 Closed in the default model.

3991. Deoxycholic acid 3-sulfate transport via bicarbonate countertransport
   HCO3- [cytosol] + Deoxycholic acid 3-sulfate [extracellular] → HCO3- [extracellular] + Deoxycholic acid 3-sulfate [cytosol]
   Genes: SLCO1B3 or SLCO1B1
   Evidence: PMID 19131563 Closed in the default model.

3992. Glycocholic acid 3-sulfate ABC bile acid transporter
   ATP [cytosol] + H2O [cytosol] + Glycocholic acid 3-sulfate [cytosol] → ADP [cytosol] + H+ [cytosol] + Pi [cytosol] + Glycocholic acid 3-sulfate [extracellular]
   Genes: ABCC2 or ABCC3 or ABCG2 or ABCC4
   Evidence: PMID 19131563, 25210150 Closed in the default model.

3993. Glycocholic acid 3-sulfate transport via bicarbonate countertransport
   HCO3- [cytosol] + Glycocholic acid 3-sulfate [extracellular] → HCO3- [extracellular] + Glycocholic acid 3-sulfate [cytosol]
   Genes: SLCO1B3 or SLCO1B1
   Evidence: PMID 19131563 Closed in the default model.

3994. Glycochenodeoxycholic acid 3-sulfate ABC bile acid transporter
   ATP [cytosol] + H2O [cytosol] + Glycochenodeoxycholic acid 3-sulfate [cytosol] → ADP [cytosol] + H+ [cytosol] + Pi [cytosol] + Glycochenodeoxycholic acid 3-sulfate [extracellular]
   Genes: ABCC2 or ABCC3 or ABCG2 or ABCC4
   Evidence: PMID 19131563, 25210150 Closed in the default model.

3995. Glycochenodeoxycholic acid 3-sulfate via bicarbonate countertransport
   HCO3- [cytosol] + Glycochenodeoxycholic acid 3-sulfate [extracellular] → HCO3- [extracellular] + Glycochenodeoxycholic acid 3-sulfate [cytosol]
   Genes: SLCO1B3 or SLCO1B1
   Evidence: PMID 19131563 Closed in the default model.

3996. Glycodeoxycholic acid 3-sulfate ABC bile acid transporter
   ATP [cytosol] + H2O [cytosol] + Glycodeoxycholic acid 3-sulfate [cytosol] → ADP [cytosol] + H+ [cytosol] + Pi [cytosol] + Glycodeoxycholic acid 3-sulfate [extracellular]
   Genes: ABCC2 or ABCC3 or ABCG2 or ABCC4
   Evidence: PMID 19131563, 25210150 Closed in the default model.

3997. Glycodeoxycholic acid 3-sulfate via bicarbonate countertransport
   HCO3- [cytosol] + Glycodeoxycholic acid 3-sulfate [extracellular] → HCO3- [extracellular] + Glycodeoxycholic acid 3-sulfate [cytosol]
   Genes: SLCO1B3 or SLCO1B1
   Evidence: PMID 19131563 Closed in the default model.

3998. Glycoursodeoxycholic acid 3-sulfate ABC bile acid transporter
   ATP [cytosol] + H2O [cytosol] + Glycoursodeoxycholic acid 3-sulfate [cytosol] → ADP [cytosol] + H+ [cytosol] + Pi [cytosol] + Glycoursodeoxycholic acid 3-sulfate [extracellular]
   Genes: ABCC2 or ABCC3 or ABCG2 or ABCC4
   Evidence: PMID 19131563, 25210150 Closed in the default model.

3999. Glycoursodeoxycholic acid 3-sulfate via bicarbonate countertransport
   HCO3- [cytosol] + Glycoursodeoxycholic acid 3-sulfate [extracellular] → HCO3- [extracellular] + Glycoursodeoxycholic acid 3-sulfate [cytosol]
   Genes: SLCO1B3 or SLCO1B1
   Evidence: PMID 19131563 Closed in the default model.

4000. hyocholic acid ABC bile acid transporter
   ATP [cytosol] + H2O [cytosol] + Hyocholic acid; gamma-Muricholate [cytosol] → ADP [cytosol] + H+ [cytosol] + Pi [cytosol] + Hyocholic acid; gamma-Muricholate [extracellular]
   Genes: ABCC2 or ABCB11 or ABCC3
   Evidence: PMID 25210150, 26579438 Closed in the default model.

4001. hyocholic acid transport via bicarbonate countertransport
   HCO3- [cytosol] + Hyocholic acid; gamma-Muricholate [extracellular] → HCO3- [extracellular] + Hyocholic acid; gamma-Muricholate [cytosol]
   Genes: SLCO1B3 or SLCO1B1 or SLC51A or SLC51B
   Evidence: PMID 25210150, 26579438 Closed in the default model.

4002. Bile salt transport (hyocholic acid)
   Hyocholic acid; gamma-Muricholate [cytosol] → Hyocholic acid; gamma-Muricholate [endoplasmic reticulum]
   Evidence: PMID 15975683 Closed in the default model.

4003. hyocholic acid transport via sodium cotransport
   2 Na+ [extracellular] + Hyocholic acid; gamma-Muricholate [extracellular] → 2 Na+ [cytosol] + Hyocholic acid; gamma-Muricholate [cytosol]
   Genes: SLC10A1 or SLC10A2
   Evidence: PMID 25210150, 26579438 Closed in the default model.

4004. Isochenodeoxycholic acid ABC bile acid transporter
   ATP [cytosol] + H2O [cytosol] + Isochenodeoxycholic acid; 3beta,7alpha-Dihydroxy-5beta-cholanic acid [cytosol] → ADP [cytosol] + H+ [cytosol] + Pi [cytosol] + Isochenodeoxycholic acid; 3beta,7alpha-Dihydroxy-5beta-cholanic acid [extracellular]
   Genes: ABCC2 or ABCB11 or ABCC3 or ABCC4
   Evidence: PMID 25210150, 26579438, 23506869 Closed in the default model.

4005. Isochenodeoxycholic acid transport via bicarbonate countertransport
   HCO3- [cytosol] + Isochenodeoxycholic acid; 3beta,7alpha-Dihydroxy-5beta-cholanic acid [extracellular] → HCO3- [extracellular] + Isochenodeoxycholic acid; 3beta,7alpha-Dihydroxy-5beta-cholanic acid [cytosol]
   Genes: SLCO1B3 or SLCO1B1 or SLC51A or SLC51B
   Evidence: PMID 25210150, 26579438 Closed in the default model.

4006. Isochenodeoxycholic acid transport via sodium cotransport
   2 Na+ [extracellular] + Isochenodeoxycholic acid; 3beta,7alpha-Dihydroxy-5beta-cholanic acid [extracellular] → 2 Na+ [cytosol] + Isochenodeoxycholic acid; 3beta,7alpha-Dihydroxy-5beta-cholanic acid [cytosol]
   Genes: SLC10A1 or SLC10A2
   Evidence: PMID 25210150, 26579438 Closed in the default model.

4007. Isocholic acid ABC bile acid transporter
   ATP [cytosol] + H2O [cytosol] + Isochenodeoxycholic acid; 3beta,7alpha,12alpha-Trihydroxy-5beta-cholanic acid [cytosol] → ADP [cytosol] + H+ [cytosol] + Pi [cytosol] + Isochenodeoxycholic acid; 3beta,7alpha,12alpha-Trihydroxy-5beta-cholanic acid [extracellular]
   Genes: ABCC2 or ABCB11 or ABCC3 or ABCC4
   Evidence: PMID 25210150, 26579438, 23506869 Closed in the default model.

4008. Isocholic acid transport via bicarbonate countertransport
   HCO3- [cytosol] + Isochenodeoxycholic acid; 3beta,7alpha,12alpha-Trihydroxy-5beta-cholanic acid [extracellular] → HCO3- [extracellular] + Isochenodeoxycholic acid; 3beta,7alpha,12alpha-Trihydroxy-5beta-cholanic acid [cytosol]
   Genes: SLCO1B3 or SLCO1B1 or SLC51A or SLC51B
   Evidence: PMID 25210150, 26579438 Closed in the default model.

4009. Isocholic acid transport via sodium cotransport
   2 Na+ [extracellular] + Isochenodeoxycholic acid; 3beta,7alpha,12alpha-Trihydroxy-5beta-cholanic acid [extracellular] → 2 Na+ [cytosol] + Isochenodeoxycholic acid; 3beta,7alpha,12alpha-Trihydroxy-5beta-cholanic acid [cytosol]
   Genes: SLC10A1 or SLC10A2
   Evidence: PMID 25210150, 26579438 Closed in the default model.

4010. Lithocholic acid 3-sulfate ABC bile acid transporter
   ATP [cytosol] + H2O [cytosol] + Lithocholic acid 3-sulfate [cytosol] → ADP [cytosol] + H+ [cytosol] + Pi [cytosol] + Lithocholic acid 3-sulfate [extracellular]
   Genes: ABCC2 or ABCC3 or ABCG2 or ABCC4
   Evidence: PMID 19131563, 25210150 Closed in the default model.

4011. Lithocholic acid 3-sulfate transport via bicarbonate countertransport
   HCO3- [cytosol] + Lithocholic acid 3-sulfate [extracellular] → HCO3- [extracellular] + Lithocholic acid 3-sulfate [cytosol]
   Genes: SLCO1B3 or SLCO1B1
   Evidence: PMID 19131563 Closed in the default model.

4012. Taurocholic acid 3-sulfate ABC bile acid transporter
   ATP [cytosol] + H2O [cytosol] + Taurocholic acid 3-sulfate [cytosol] → ADP [cytosol] + H+ [cytosol] + Pi [cytosol] + Taurocholic acid 3-sulfate [extracellular]
   Genes: ABCC2 or ABCC3 or ABCG2 or ABCC4
   Evidence: PMID 19131563, 25210150 Closed in the default model.

4013. Taurocholic acid 3-sulfate transport via bicarbonate countertransport
   HCO3- [cytosol] + Taurocholic acid 3-sulfate [extracellular] → HCO3- [extracellular] + Taurocholic acid 3-sulfate [cytosol]
   Genes: SLCO1B3 or SLCO1B1
   Evidence: PMID 19131563 Closed in the default model.

4014. Taurochenodeoxycholic acid 3-sulfate ABC bile acid transporter
   ATP [cytosol] + H2O [cytosol] + Taurochenodeoxycholic acid 3-sulfate [cytosol] → ADP [cytosol] + H+ [cytosol] + Pi [cytosol] + Taurochenodeoxycholic acid 3-sulfate [extracellular]
   Genes: ABCC2 or ABCC3 or ABCG2 or ABCC4
   Evidence: PMID 19131563, 25210150 Closed in the default model.

4015. Taurochenodeoxycholic acid 3-sulfate transport via bicarbonate countertransport
   HCO3- [cytosol] + Taurochenodeoxycholic acid 3-sulfate [extracellular] → HCO3- [extracellular] + Taurochenodeoxycholic acid 3-sulfate [cytosol]
   Genes: SLCO1B3 or SLCO1B1
   Evidence: PMID 19131563 Closed in the default model.

4016. Taurodeoxycholic acid 3-sulfate ABC bile acid transporter
   ATP [cytosol] + H2O [cytosol] + Taurodeoxycholic acid 3-sulfate [cytosol] → ADP [cytosol] + H+ [cytosol] + Pi [cytosol] + Taurodeoxycholic acid 3-sulfate [extracellular]
   Genes: ABCC2 or ABCC3 or ABCG2 or ABCC4
   Evidence: PMID 19131563, 25210150 Closed in the default model.

4017. Taurodeoxycholic acid 3-sulfate transport via bicarbonate countertransport
   HCO3- [cytosol] + Taurodeoxycholic acid 3-sulfate [extracellular] → HCO3- [extracellular] + Taurodeoxycholic acid 3-sulfate [cytosol]
   Genes: SLCO1B3 or SLCO1B1
   Evidence: PMID 19131563 Closed in the default model.

4018. taurohyocholic acid ABC bile acid transporter
   ATP [cytosol] + H2O [cytosol] + Taurohyocholic acid; N-(3alpha,6alpha,7alpha-Trihydroxy-5beta-cholan-24-oyl)taurine [cytosol] → ADP [cytosol] + H+ [cytosol] + Pi [cytosol] + Taurohyocholic acid; N-(3alpha,6alpha,7alpha-Trihydroxy-5beta-cholan-24-oyl)taurine [extracellular]
   Genes: ABCC2 or ABCB11 or ABCC3
   Evidence: PMID 25210150, 26579438 Closed in the default model.

4019. taurohyocholic acid transport via bicarbonate countertransport
   HCO3- [cytosol] + Taurohyocholic acid; N-(3alpha,6alpha,7alpha-Trihydroxy-5beta-cholan-24-oyl)taurine [extracellular] → HCO3- [extracellular] + Taurohyocholic acid; N-(3alpha,6alpha,7alpha-Trihydroxy-5beta-cholan-24-oyl)taurine [cytosol]
   Genes: SLCO1B3 or SLCO1B1 or SLC51A or SLC51B
   Evidence: PMID 25210150, 26579438 Closed in the default model.

4020. taurohyocholic acid transport via sodium cotransport
   2 Na+ [extracellular] + Taurohyocholic acid; N-(3alpha,6alpha,7alpha-Trihydroxy-5beta-cholan-24-oyl)taurine [extracellular] → 2 Na+ [cytosol] + Taurohyocholic acid; N-(3alpha,6alpha,7alpha-Trihydroxy-5beta-cholan-24-oyl)taurine [cytosol]
   Genes: SLC10A1 or SLC10A2
   Evidence: PMID 25210150, 26579438 Closed in the default model.

4021. Tauroursodeoxycholic acid 3-sulfate ABC bile acid transporter
   ATP [cytosol] + H2O [cytosol] + Tauroursodeoxycholic acid 3-sulfate [cytosol] → ADP [cytosol] + H+ [cytosol] + Pi [cytosol] + Tauroursodeoxycholic acid 3-sulfate [extracellular]
   Genes: ABCC2 or ABCC3 or ABCG2 or ABCC4
   Evidence: PMID 19131563, 25210150 Closed in the default model.

4022. Tauroursodeoxycholic acid 3-sulfate transport via bicarbonate countertransport
   HCO3- [cytosol] + Tauroursodeoxycholic acid 3-sulfate [extracellular] → HCO3- [extracellular] + Tauroursodeoxycholic acid 3-sulfate [cytosol]
   Genes: SLCO1B3 or SLCO1B1
   Evidence: PMID 19131563 Closed in the default model.

4023. Ursocholic acid ABC bile acid transporter
   ATP [cytosol] + H2O [cytosol] + Ursocholic acid; 3alpha,7beta,12alpha-Trihydroxy-5beta-cholan-24-oic acid; 3alpha,7beta,12alpha-Trihydroxy-5beta-cholanic acid; 7beta-Hydroxyisocholic acid; 7-Epicholic acid [cytosol] → ADP [cytosol] + H+ [cytosol] + Pi [cytosol] + Ursocholic acid; 3alpha,7beta,12alpha-Trihydroxy-5beta-cholan-24-oic acid; 3alpha,7beta,12alpha-Trihydroxy-5beta-cholanic acid; 7beta-Hydroxyisocholic acid; 7-Epicholic acid [extracellular]
   Genes: ABCC2 or ABCB11 or ABCC3 or ABCC4
   Evidence: PMID 25210150, 26579438, 23506869 Closed in the default model.

4024. Ursocholic acid transport via bicarbonate countertransport
   HCO3- [cytosol] + Ursocholic acid; 3alpha,7beta,12alpha-Trihydroxy-5beta-cholan-24-oic acid; 3alpha,7beta,12alpha-Trihydroxy-5beta-cholanic acid; 7beta-Hydroxyisocholic acid; 7-Epicholic acid [extracellular] → HCO3- [extracellular] + Ursocholic acid; 3alpha,7beta,12alpha-Trihydroxy-5beta-cholan-24-oic acid; 3alpha,7beta,12alpha-Trihydroxy-5beta-cholanic acid; 7beta-Hydroxyisocholic acid; 7-Epicholic acid [cytosol]
   Genes: SLCO1B3 or SLCO1B1 or SLC51A or SLC51B
   Evidence: PMID 25210150, 26579438 Closed in the default model.

4025. Ursocholic acid transport via sodium cotransport
   2 Na+ [extracellular] + Ursocholic acid; 3alpha,7beta,12alpha-Trihydroxy-5beta-cholan-24-oic acid; 3alpha,7beta,12alpha-Trihydroxy-5beta-cholanic acid; 7beta-Hydroxyisocholic acid; 7-Epicholic acid [extracellular] → 2 Na+ [cytosol] + Ursocholic acid; 3alpha,7beta,12alpha-Trihydroxy-5beta-cholan-24-oic acid; 3alpha,7beta,12alpha-Trihydroxy-5beta-cholanic acid; 7beta-Hydroxyisocholic acid; 7-Epicholic acid [cytosol]
   Genes: SLC10A1 or SLC10A2
   Evidence: PMID 25210150, 26579438 Closed in the default model.

4026. MAR10082
   ATP [cytosol] + H2O [cytosol] + omega-muricholic acid [cytosol] → ADP [cytosol] + H+ [cytosol] + Pi [cytosol] + omega-muricholic acid [extracellular]
   Genes: ABCB11 or ABCC3
   Evidence: PMID 17404808, 19498215 Closed in the default model.

4027. MAR10118
   2 Na+ [extracellular] + omega-muricholic acid [extracellular] → 2 Na+ [cytosol] + omega-muricholic acid [cytosol]
   Genes: SLC10A1
   Evidence: PMID 17404808, 19498215 Closed in the default model.

4028. MAR10103
   ATP [cytosol] + H2O [cytosol] + hyocholic acid [cytosol] → ADP [cytosol] + H+ [cytosol] + Pi [cytosol] + hyocholic acid [extracellular]
   Genes: ABCB11 or ABCC3
   Evidence: PMID 17404808, 19498215 Closed in the default model.

4029. MAR10119
   2 Na+ [extracellular] + hyocholic acid [extracellular] → 2 Na+ [cytosol] + hyocholic acid [cytosol]
   Genes: SLC10A1
   Evidence: PMID 17404808, 19498215 Closed in the default model.